bin69.mdl (vicru93/Community-scale-metabolic-modelling-in-AD), a genome-scale metabolic model of an organism or community that the file does not name: subsystems with one or two reactions
The model file names no subsystems; reactions are grouped by the subsystem or pathway that their identifiers have in BiGG, VMH, KEGG or MetaCyc, so a group may be only a fragment of its pathway.

1. aminopeptidase, EC 3.4.13.18
   H2O + gly-asp-L <-> Glycine + L-Aspartate  (cytosol)
   Genes: bin69.fa_assembly.RAST.CDS.537_mRNA and bin69.fa_assembly.RAST.CDS.537
2. methionyl aminopeptidase
   H2O + gly-glu-L <-> L-Glutamate + Glycine  (cytosol)
   Genes: bin69.fa_assembly.RAST.CDS.537_mRNA and bin69.fa_assembly.RAST.CDS.537
Subsystem: Amino Acid Metabolism

1. ATP:D-fructose-6-phosphate 1-phosphotransferase, EC 2.7.1.11
   ATP + D-fructose-6-phosphate -> ADP + H+ + D-fructose-1,6-bisphosphate  (cytosol)
   Genes: bin69.fa_assembly.RAST.CDS.442 and bin69.fa_assembly.RAST.CDS.1458 and bin69.fa_assembly.RAST.CDS.442_mRNA and bin69.fa_assembly.RAST.CDS.1458_mRNA
2. D-fructose-1,6-bisphosphate D-glyceraldehyde-3-phosphate-lyase (glycerone-phosphate-forming), EC 4.1.2.13
   D-fructose-1,6-bisphosphate <-> Glycerone-phosphate + Glyceraldehyde3-phosphate  (cytosol)
   Genes: bin69.fa_assembly.RAST.CDS.1740_mRNA and bin69.fa_assembly.RAST.CDS.1740
Subsystem: Methane metabolism

1. diphosphate phosphohydrolase, EC 3.6.1.1
   H2O + PPi -> 2 Phosphate + H+  (cytosol)
   Genes: bin69.fa_assembly.RAST.CDS.369_mRNA and bin69.fa_assembly.RAST.CDS.369
Subsystem: (aminomethyl)phosphonate degradation

1. murein D,D-endopeptidase (murein4px4p) (periplasm)
   H2O + two disacharide linked murein units, tetrapeptide corsslinked tetrapeptide (A2pm->D-ala) (middle of chain) <-> two linked disacharide tetrapeptide murein units (uncrosslinked, middle of chain)  (cytosol)
   Genes: bin69.fa_assembly.RAST.CDS.1761_mRNA and bin69.fa_assembly.RAST.CDS.1762_mRNA and bin69.fa_assembly.RAST.CDS.1762 and bin69.fa_assembly.RAST.CDS.1761 and bin69.fa_assembly.RAST.CDS.1146 and bin69.fa_assembly.RAST.CDS.1146_mRNA
2. murein D,D-endopeptidase (murein4px4px4p) (periplasm)
   H2O + three disacharide linked murein units (tetrapeptide crosslinked tetrapeptide (A2pm->D-ala) & tetrapeptide corsslinked tetrapeptide (A2pm->D-ala)) (middle of chain) <-> three disacharide linked murein units (tetrapeptide crosslinked tetrapeptide (A2pm->D-ala), one uncrosslinked tetrapaptide) (middle of chain)  (cytosol)
   Genes: bin69.fa_assembly.RAST.CDS.1761_mRNA and bin69.fa_assembly.RAST.CDS.1762_mRNA and bin69.fa_assembly.RAST.CDS.1762 and bin69.fa_assembly.RAST.CDS.1761 and bin69.fa_assembly.RAST.CDS.1146 and bin69.fa_assembly.RAST.CDS.1146_mRNA
Subsystem: Murein Recycling

1. O3-acetyl-L-serine:thiosulfate 2-amino-2-carboxyethyltransferase (reducing, L-cysteine-forming), EC 2.5.1.47, 2.5.1.49
   H2S2O3 + O-Acetyl-L-serine + trdrd -> Acetate + H+ + Sulfite + L-Cysteine + trdox  (cytosol)
   Genes: bin69.fa_assembly.RAST.CDS.756_mRNA and bin69.fa_assembly.RAST.CDS.756
2. Adenosine 3',5'-bisphosphate 3'-phosphohydrolase, EC 3.1.3.7
   H2O + Adenosine 3-5-bisphosphate -> Phosphate + AMP  (cytosol)
   Genes: bin69.fa_assembly.RAST.CDS.415 and bin69.fa_assembly.RAST.CDS.415_mRNA
Subsystem: Cysteine Metabolism

1. 2-deoxy-D-gluconate 3-dehydrogenase, EC 1.1.1.125
   NAD + 2-Deoxy-D-gluconate <-> NADH + H+ + 3-Dehydro-2-deoxy-D-gluconate  (cytosol)
   Genes: bin69.fa_assembly.RAST.CDS.402
Subsystem: 2-deoxy-D-glucose 6-phosphate degradation

1. acetaldehyde:NAD+ oxidoreductase (CoA-acetylating), EC 1.2.1.10
   NAD + CoA + Acetaldehyde <-> NADH + Acetyl-CoA + H+  (cytosol)
   Genes: bin69.fa_assembly.RAST.CDS.52 and bin69.fa_assembly.RAST.CDS.52_mRNA
2. L-Phenylalanine:2-oxoglutarate aminotransferase, EC 2.6.1.5, 2.6.1.57, 2.6.1.9, 2.6.1.1, 2.6.1.58
   2-Oxoglutarate + L-Phenylalanine <-> L-Glutamate + Phenylpyruvate  (cytosol)
   Genes: (bin69.fa_assembly.RAST.CDS.255 and bin69.fa_assembly.RAST.CDS.255_mRNA and bin69.fa_assembly.RAST.CDS.1398_mRNA and bin69.fa_assembly.RAST.CDS.6 and bin69.fa_assembly.RAST.CDS.6_mRNA and bin69.fa_assembly.RAST.CDS.1398) or (bin69.fa_assembly.RAST.CDS.276 and bin69.fa_assembly.RAST.CDS.276_mRNA)
Subsystem: Phenylalanine metabolism

1. ATP:L-selenomethione S-adenosyltransferase, EC 2.5.1.6
   H2O + ATP + Selenomethionine -> Phosphate + PPi + H+ + Se-Adenosylselenomethionine  (cytosol)
   Genes: bin69.fa_assembly.RAST.CDS.1536 and bin69.fa_assembly.RAST.CDS.1536_mRNA
Subsystem: Selenoamino acid metabolism

1. L-Aspartate-4-semialdehyde hydro-lyase (adding pyruvate and cyclizing), EC 4.2.1.52
   Pyruvate + L-Aspartate4-semialdehyde -> 2 H2O + H+ + Dihydrodipicolinate  (cytosol)
   Genes: bin69.fa_assembly.RAST.CDS.451 and bin69.fa_assembly.RAST.CDS.451_mRNA
Subsystem: L-lysine biosynthesis I

1. trans-hexaprenyltranstransferase, EC 2.5.1.-, 2.5.1.30
   Isopentenyldiphosphate + all-trans-Hexaprenyl diphosphate -> PPi + H+ + all-trans-Heptaprenyl diphosphate  (cytosol)
   Genes: bin69.fa_assembly.RAST.CDS.545
Subsystem: Teichoic acid biosynthesis

1. ATP:riboflavin 5'-phosphotransferase, EC 2.7.1.26
   ATP + Riboflavin <-> ADP + FMN + H+  (cytosol)
   Genes: bin69.fa_assembly.RAST.CDS.1779
2. ATP:FMN adenylyltransferase, EC 2.7.7.2
   ATP + FMN -> PPi + FAD  (cytosol)
   Genes: bin69.fa_assembly.RAST.CDS.1779
Subsystem: Riboflavin metabolism

1. Sedoheptulose 1,7-bisphosphate D-glyceraldehyde-3-phosphate-lyase, EC 4.1.2.-, 4.1.2.13
   Sedoheptulose 1,7-bisphosphate <-> Glycerone-phosphate + D-Erythrose4-phosphate  (cytosol)
   Genes: bin69.fa_assembly.RAST.CDS.1740_mRNA and bin69.fa_assembly.RAST.CDS.1740
2. D-Fructose 6-phosphate:D-glyceraldehyde-3-phosphate glycolaldehyde transferase, EC 2.2.1.1
   D-fructose-6-phosphate + Glyceraldehyde3-phosphate <-> D-Xylulose5-phosphate + D-Erythrose4-phosphate  (cytosol)
   Genes: bin69.fa_assembly.RAST.CDS.296 and bin69.fa_assembly.RAST.CDS.296_mRNA
Subsystem: Carbon fixation in photosynthetic organisms

1. Undecaprenyl-diphospho-N-acetylmuramoyl-(N-acetylglucosamine)-, EC 6.3.1.2
   ATP + NH3 + Undecaprenyl-diphospho-N-acetylmuramoyl-(N-acetylglucosamine)-L-alanyl-D-glutamyl-L-lysyl-D-alanyl-D-alanine -> ADP + Phosphate + H+ + Undecaprenyl-diphospho-N-acetylmuramoyl-(N-acetylglucosamine)-L-alanyl-D-glutaminyl-L-lysyl-D-alanyl-D-alanine  (cytosol)
   Genes: bin69.fa_assembly.RAST.CDS.1 and bin69.fa_assembly.RAST.CDS.1_mRNA
Subsystem: Peptidoglycan Metabolism

1. murein D,D-carboxypeptidase (murein5p4p) (periplasm), EC 3.4.16.4
   H2O + two linked disacharide pentapeptide and tetrapeptide murein units (uncrosslinked, middle of chain) <-> D-Alanine + two linked disacharide tetrapeptide murein units (uncrosslinked, middle of chain)  (cytosol)
   Genes: bin69.fa_assembly.RAST.CDS.1761_mRNA and bin69.fa_assembly.RAST.CDS.1762_mRNA and bin69.fa_assembly.RAST.CDS.1762 and bin69.fa_assembly.RAST.CDS.1761 and bin69.fa_assembly.RAST.CDS.1146 and bin69.fa_assembly.RAST.CDS.1146_mRNA
2. murein D,D-carboxypeptidase (murein5px4p) (periplasm), EC 3.4.16.4
   H2O + two disacharide linked murein units, pentapeptide crosslinked tetrapeptide (A2pm->D-ala) (middle of chain) <-> D-Alanine + two disacharide linked murein units, tetrapeptide corsslinked tetrapeptide (A2pm->D-ala) (middle of chain)  (cytosol)
   Genes: bin69.fa_assembly.RAST.CDS.1761_mRNA and bin69.fa_assembly.RAST.CDS.1762_mRNA and bin69.fa_assembly.RAST.CDS.1762 and bin69.fa_assembly.RAST.CDS.1761 and bin69.fa_assembly.RAST.CDS.1146 and bin69.fa_assembly.RAST.CDS.1146_mRNA
Subsystem: Murein Biosynthesis

1. Biotin:CoA ligase (AMP-forming), EC 6.3.4.15, 6.3.4.10, 6.3.4.9, 6.2.1.11, 6.3.4.11
   ATP + BIOT -> PPi + Biotinyl-5-AMP  (cytosol)
   Genes: bin69.fa_assembly.RAST.CDS.326 and bin69.fa_assembly.RAST.CDS.677
2. Biotinyl-5'-AMP:apo-[carboxylase] ligase (AMP-forming), EC 6.3.4.15, 6.3.4.11, 6.3.4.10, 6.3.4.9
   Biotinyl-5-AMP + Apo-[carboxylase] <-> AMP + H+ + Holo-[carboxylase]  (cytosol)
   Genes: bin69.fa_assembly.RAST.CDS.326 and bin69.fa_assembly.RAST.CDS.677
Subsystem: Biotin metabolism

1. acetyl-CoA:phosphate acetyltransferase, EC 2.3.1.8
   Phosphate + Acetyl-CoA <-> CoA + Acetylphosphate  (cytosol)
   Genes: bin69.fa_assembly.RAST.CDS.1430_mRNA and bin69.fa_assembly.RAST.CDS.1430
2. ATP:acetate phosphotransferase, EC 2.7.2.15, 2.7.2.1
   ADP + Acetylphosphate -> ATP + Acetate  (cytosol)
Subsystem: Taurine and hypotaurine metabolism

1. polyphosphate kinase, EC 2.7.4.1
   ATP + Phosphate <-> ADP + PPi  (cytosol)
   Genes: bin69.fa_assembly.RAST.CDS.185_mRNA and bin69.fa_assembly.RAST.CDS.185
2. polyphosphate kinase, EC 2.7.4.1
   ATP + PPi + H+ <-> ADP + Triphosphate  (cytosol)
   Genes: bin69.fa_assembly.RAST.CDS.185_mRNA and bin69.fa_assembly.RAST.CDS.185
Subsystem: Respiration

1. Farnesyl diphosphate:Isopentenyl diphosphate farnesyl cistransferase, EC 2.5.1.-
   Isopentenyldiphosphate + Farnesyldiphosphate -> PPi + H+ + trans,trans,cis-Geranylgeranyl diphosphate  (cytosol)
   Genes: bin69.fa_assembly.RAST.CDS.1983 and bin69.fa_assembly.RAST.CDS.1983_mRNA
Subsystem: rubber biosynthesis

1. rxn02527, EC 1.1.1.-
   NADH + H+ + Butanal -> NAD + n-Butanol  (cytosol)
   Genes: bin69.fa_assembly.RAST.CDS.1866_mRNA and bin69.fa_assembly.RAST.CDS.1866
2. Acetoacetate:CoA ligase (AMP-forming), EC 6.2.1.16
   ATP + CoA + Acetoacetate -> PPi + AMP + H+ + Acetoacetyl-CoA  (cytosol)
   Genes: bin69.fa_assembly.RAST.CDS.499_mRNA and bin69.fa_assembly.RAST.CDS.2013 and bin69.fa_assembly.RAST.CDS.1135_mRNA and bin69.fa_assembly.RAST.CDS.499 and bin69.fa_assembly.RAST.CDS.322_mRNA and bin69.fa_assembly.RAST.CDS.1599 and bin69.fa_assembly.RAST.CDS.2058 and bin69.fa_assembly.RAST.CDS.2058_mRNA and bin69.fa_assembly.RAST.CDS.1135 and bin69.fa_assembly.RAST.CDS.322 and bin69.fa_assembly.RAST.CDS.1353 and bin69.fa_assembly.RAST.CDS.2013_mRNA and bin69.fa_assembly.RAST.CDS.1599_mRNA and bin69.fa_assembly.RAST.CDS.1353_mRNA
Subsystem: Butanoate metabolism

1. UDP-N-acetylmuramate:L-alanine ligase (ADP-forming), EC 6.3.2.8
   ATP + L-Alanine + UDP-MurNAc -> ADP + Phosphate + H+ + UDP-N-acetylmuramoyl-L-alanine  (cytosol)
   Genes: bin69.fa_assembly.RAST.CDS.1065 and bin69.fa_assembly.RAST.CDS.1065_mRNA
2. UDP-N-acetylmuramoyl-L-alanine:D-glutamate ligase(ADP-forming), EC 6.3.2.9
   ATP + D-Glutamate + UDP-N-acetylmuramoyl-L-alanine -> ADP + Phosphate + H+ + UDP-N-acetylmuramoyl-L-alanyl-D-glutamate  (cytosol)
   Genes: bin69.fa_assembly.RAST.CDS.1600_mRNA and bin69.fa_assembly.RAST.CDS.1600
Subsystem: D-Glutamine and D-glutamate metabolism

1. rxn11040, EC 1.1.1.343, 1.1.1.44
   NAD + 6-Phospho-D-gluconate -> NADH + CO2 + D-Ribulose5-phosphate  (cytosol)
   Genes: bin69.fa_assembly.RAST.CDS.1953 and bin69.fa_assembly.RAST.CDS.1953_mRNA
Subsystem: heterolactic fermentation

1. ATP:thiamine diphosphotransferase, EC 2.7.6.2
   ATP + Thiamin -> AMP + TPP + H+  (cytosol)
   Genes: bin69.fa_assembly.RAST.CDS.968 and bin69.fa_assembly.RAST.CDS.968_mRNA
Subsystem: Thiamine metabolism

1. D-lactate dehydrogenase, EC 1.1.5.-, 1.1.-.-, 1.1.2.4
   D-Lactate + Ubiquinone-8 -> Pyruvate + Ubiquinol-8  (cytosol)
   Genes: bin69.fa_assembly.RAST.CDS.206 and bin69.fa_assembly.RAST.CDS.206_mRNA
Subsystem: superpathway of methylglyoxal degradation

1. dihydronicotinamide adenine dinucleotide-coenzyme Q reductase, EC 1.6.5.2, 1.6.5.3, 1.6.5.9
   NADH + H+ + Ubiquinone-8 -> NAD + Ubiquinol-8  (cytosol)
   Genes: bin69.fa_assembly.RAST.CDS.166
Subsystem: aerobic respiration I (cytochrome c)

1. 4-hydroxy-2-oxoglutarate glyoxylate-lyase (pyruvate-forming), EC 4.1.3.42, 4.1.3.16
   4-Hydroxy-2-oxoglutarate <-> Pyruvate + Glyoxalate  (cytosol)
   Genes: bin69.fa_assembly.RAST.CDS.393
2. glycolaldehyde:NAD+ oxidoreductase, EC 1.2.1.21
   H2O + NAD + Glycolaldehyde -> Glycolate + NADH + 2 H+  (cytosol)
Subsystem: Glyoxylate and dicarboxylate metabolism

1. geranylgeranyl-diphosphate:isopentenyl-diphosphate transtransferase, EC 2.5.1.81
   Isopentenyldiphosphate + Geranylgeranyl diphosphate -> PPi + H+ + pendp  (cytosol)
   Genes: bin69.fa_assembly.RAST.CDS.545
Subsystem: ophiobolin F biosynthesis

1. adenosine 3',5'-bisphosphate,sulfite:oxidized-thioredoxin oxidoreductase (3'-phosphoadenosine-5'-phosphosulfate -forming), EC 1.8.4.8
   3-phosphoadenylylsulfate + trdrd -> Adenosine 3-5-bisphosphate + H+ + Sulfite + trdox  (cytosol)
   Genes: bin69.fa_assembly.RAST.CDS.1628 and bin69.fa_assembly.RAST.CDS.303
Subsystem: Sulfur metabolism

1. PPTT, EC 2.5.1.-, 2.5.1.33
   Isopentenyldiphosphate + pendp -> PPi + H+ + all-trans-Hexaprenyl diphosphate  (cytosol)
   Genes: bin69.fa_assembly.RAST.CDS.545
Subsystem: Quinone Biosynthesis

1. ATP:glycerol 3-phosphotransferase, EC 2.7.1.30
   ATP + Glycerol -> ADP + H+ + Glycerol-3-phosphate  (cytosol)
   Genes: bin69.fa_assembly.RAST.CDS.507_mRNA and bin69.fa_assembly.RAST.CDS.507
2. Glycerol:NAD+ oxidoreductase, EC 1.1.1.21, 1.1.1.72, 1.1.1.-, 1.1.1.1
   NAD + Glycerol <-> NADH + H+ + D-Glyceraldehyde  (cytosol)
   Genes: bin69.fa_assembly.RAST.CDS.52 and bin69.fa_assembly.RAST.CDS.52_mRNA
Subsystem: Glycerolipid metabolism

1. acyl-coenzyme A ligase, EC 6.2.1.3
   ATP + CoA + ocdca -> PPi + AMP + H+ + strcoa  (cytosol)
   Genes: bin69.fa_assembly.RAST.CDS.499_mRNA and bin69.fa_assembly.RAST.CDS.2013 and bin69.fa_assembly.RAST.CDS.1135_mRNA and bin69.fa_assembly.RAST.CDS.499 and bin69.fa_assembly.RAST.CDS.322_mRNA and bin69.fa_assembly.RAST.CDS.1599 and bin69.fa_assembly.RAST.CDS.2058 and bin69.fa_assembly.RAST.CDS.2058_mRNA and bin69.fa_assembly.RAST.CDS.1135 and bin69.fa_assembly.RAST.CDS.322 and bin69.fa_assembly.RAST.CDS.1353 and bin69.fa_assembly.RAST.CDS.2013_mRNA and bin69.fa_assembly.RAST.CDS.1599_mRNA and bin69.fa_assembly.RAST.CDS.1353_mRNA
2. acyl-coenzyme A ligase, EC 6.2.1.3
   ATP + CoA + Myristic acid -> PPi + AMP + H+ + Myristoyl-CoA  (cytosol)
   Genes: bin69.fa_assembly.RAST.CDS.499_mRNA and bin69.fa_assembly.RAST.CDS.2013 and bin69.fa_assembly.RAST.CDS.1135_mRNA and bin69.fa_assembly.RAST.CDS.499 and bin69.fa_assembly.RAST.CDS.322_mRNA and bin69.fa_assembly.RAST.CDS.1599 and bin69.fa_assembly.RAST.CDS.2058 and bin69.fa_assembly.RAST.CDS.2058_mRNA and bin69.fa_assembly.RAST.CDS.1135 and bin69.fa_assembly.RAST.CDS.322 and bin69.fa_assembly.RAST.CDS.1353 and bin69.fa_assembly.RAST.CDS.2013_mRNA and bin69.fa_assembly.RAST.CDS.1599_mRNA and bin69.fa_assembly.RAST.CDS.1353_mRNA
Subsystem: long-chain fatty acid activation

1. adenylate kinase (Inorganic triphosphate)
   AMP + Triphosphate <-> ADP + PPi  (cytosol)
   Genes: bin69.fa_assembly.RAST.CDS.1086_mRNA and bin69.fa_assembly.RAST.CDS.1086
Subsystem: Nucleotide Metabolism

1. 4-Nitrophenyl phosphate phosphohydrolase, EC 3.1.3.41, 3.1.3.2, 3.1.3.1
   H2O + 4-Nitrophenyl phosphate -> Phosphate + PNP  (cytosol)
   Genes: bin69.fa_assembly.RAST.CDS.1666_mRNA and bin69.fa_assembly.RAST.CDS.1666 and bin69.fa_assembly.RAST.CDS.155 and bin69.fa_assembly.RAST.CDS.155_mRNA
Subsystem: Aminobenzoate degradation

1. ATP:Sedoheptulose 7-phosphate 1-phosphotransferase, EC 2.7.1.11
   ATP + Sedoheptulose7-phosphate -> ADP + H+ + Sedoheptulose 1,7-bisphosphate  (cytosol)
   Genes: bin69.fa_assembly.RAST.CDS.442 and bin69.fa_assembly.RAST.CDS.1458 and bin69.fa_assembly.RAST.CDS.442_mRNA and bin69.fa_assembly.RAST.CDS.1458_mRNA
Subsystem: sedoheptulose bisphosphate bypass

1. D-glucose-6-phosphate:NADP+ 1-oxidoreductase, EC 1.1.1.363, 1.1.1.49
   NADP + D-glucose-6-phosphate -> NADPH + H+ + 6-phospho-D-glucono-1-5-lactone  (cytosol)
   Genes: bin69.fa_assembly.RAST.CDS.1954 and bin69.fa_assembly.RAST.CDS.1954_mRNA
Subsystem: pentose phosphate pathway (oxidative branch) I

1. fatty-acid--CoA ligase (octadecenoate)
   ATP + CoA + octadecenoate -> PPi + AMP + Octadecenoyl-CoA  (cytosol)
   Genes: bin69.fa_assembly.RAST.CDS.499_mRNA and bin69.fa_assembly.RAST.CDS.2013 and bin69.fa_assembly.RAST.CDS.1135_mRNA and bin69.fa_assembly.RAST.CDS.499 and bin69.fa_assembly.RAST.CDS.322_mRNA and bin69.fa_assembly.RAST.CDS.1599 and bin69.fa_assembly.RAST.CDS.2058 and bin69.fa_assembly.RAST.CDS.2058_mRNA and bin69.fa_assembly.RAST.CDS.1135 and bin69.fa_assembly.RAST.CDS.322 and bin69.fa_assembly.RAST.CDS.1353 and bin69.fa_assembly.RAST.CDS.2013_mRNA and bin69.fa_assembly.RAST.CDS.1599_mRNA and bin69.fa_assembly.RAST.CDS.1353_mRNA
Subsystem: Fatty acid activation

1. Nucleoside triphosphate pyrophosphorylase (dttp), EC 3.6.1.-
   H2O + TTP -> PPi + 2 H+ + dTMP  (cytosol)
   Genes: bin69.fa_assembly.RAST.CDS.232_mRNA and bin69.fa_assembly.RAST.CDS.232
2. ATP aminohydrolase, EC 3.5.4.18
   H2O + ATP + H+ -> NH3 + ITP  (cytosol)
Subsystem: Nucleotide Salvage Pathway

1. (R)-2,3-Dihydroxy-3-methylbutanoate:NADP+ oxidoreductase (isomerizing), EC 1.1.1.86
   NADP + (2R)-2,3-dihydroxy-3-methylbutanoate <-> NADPH + H+ + (2S)-2-hydroxy-2-methyl-3-oxobutanoate  (cytosol)
   Genes: bin69.fa_assembly.RAST.CDS.1567_mRNA and bin69.fa_assembly.RAST.CDS.1567
Subsystem: superpathway of branched chain amino acid biosynthesis

1. [c0], EC 1.17.7.3
   H2O + 1-Hydroxy-2-methyl-2-butenyl 4-diphosphate + Oxidized-flavodoxins <-> 2 H+ + 2-C-methyl-D-erythritol2-4-cyclodiphosphate + Reduced-flavodoxins  (cytosol)
   Genes: bin69.fa_assembly.RAST.CDS.1546_mRNA and bin69.fa_assembly.RAST.CDS.1546
Subsystem: methylerythritol phosphate pathway I

1. NADPH-thioredoxin reductase, EC 1.8.1.9
   NADP + Red-Thioredoxin <-> NADPH + H+ + Ox-Thioredoxin  (cytosol)
   Genes: bin69.fa_assembly.RAST.CDS.899 and bin69.fa_assembly.RAST.CDS.549 and bin69.fa_assembly.RAST.CDS.899_mRNA and bin69.fa_assembly.RAST.CDS.549_mRNA
Subsystem: thioredoxin pathway

1. [c0]
   C15812 + Adenylated-ThiS-Proteins + 2 Reducedferredoxin -> AMP + Sulfur-Carrier-Proteins-ThiI + C-terminal Gly-NH-CH(2)-C(O)SH residue + 2 Oxidizedferredoxin  (cytosol)
   Genes: bin69.fa_assembly.RAST.CDS.1134 and bin69.fa_assembly.RAST.CDS.1134_mRNA
Subsystem: thiazole biosynthesis I (facultative anaerobic bacteria)

1. maltodextrin phosphorylase, EC 2.4.1.1
   Phosphate + Maltotetraose <-> Glucose-1-phosphate + Amylotriose  (cytosol)
   Genes: bin69.fa_assembly.RAST.CDS.759_mRNA and bin69.fa_assembly.RAST.CDS.759
Subsystem: glycogen degradation I

1. cysteine:[ThiI sulfur-carrier protein]-L-cysteine sulfurtransferase desulfurase
   L-Cysteine + Sulfur-Carrier-Proteins-ThiI -> L-Alanine + C15812  (cytosol)
   Genes: bin69.fa_assembly.RAST.CDS.1811_mRNA and bin69.fa_assembly.RAST.CDS.1811
Subsystem: thiazole component of thiamine diphosphate biosynthesis I

1. pyruvate reversible transport via proton symport
   Pyruvate [extracellular space] + H+ [extracellular space] <-> Pyruvate [cytosol] + H+ [cytosol]
Subsystem: Transport, Mitochondrial

1. rxn02989
   2-Amino-3-carboxymuconate semialdehyde -> H2O + Quinolinate  (cytosol)
Subsystem: Tryptophan metabolism

1. L-2-amino-3-oxobutanoate decarboxylation (spontaneous)
   H+ + L-2-Amino-acetoacetate -> CO2 + Aminoacetone  (cytosol)
Subsystem: aminopropanol phosphate biosynthesis II

1. RXN-8243
   H2O2 + 2-Oxo-6-aminocaproate -> H2O + CO2 + 5-Aminopentanoate  (cytosol)
Subsystem: L-lysine degradation VII

1. D-arabinose-5-phosphate aldose-ketose-isomerase, EC 5.3.1.13
   D-Ribulose5-phosphate -> D-Arabinose5-phosphate  (cytosol)
Subsystem: superpathway of (Kdo)2-lipid A biosynthesis

1. diaminopimelate dehydrogenase
   NADPH + NH3 + 2 H+ + tetrahydrodipicolinate -> NADP + meso-2,6-Diaminopimelate  (cytosol)
Subsystem: Threonine and Lysine Metabolism

1. fatty-acyl-CoA synthase (n-C18:0CoA)
   2 NADPH + 3 H+ + Malonyl-CoA + Palmitoyl-CoA -> H2O + 2 NADP + CoA + CO2 + strcoa  (cytosol)
Subsystem: Fatty acid elongation

1. Acetyl-CoA:acetyl-CoA C-acetyltransferase, EC 2.3.1.9
   2 Acetyl-CoA -> CoA + Acetoacetyl-CoA  (cytosol)
Subsystem: Fatty Acid Degradation

1. acyl-CoA:sn-glycerol-3-phosphate 1-O-acyltransferase, EC 2.3.1.15
   Glycerol-3-phosphate + strcoa -> CoA + 1-octadecanoyl-sn-glycerol 3-phosphate  (cytosol)
Subsystem: superpathway of phospholipid biosynthesis I (bacteria)

1. acetyl-CoA:acetoacetyl-CoA C-acetyltransferase (thioester-hydrolysing, carboxymethyl-forming), EC 2.3.3.10, 4.1.3.5
   H2O + Acetyl-CoA + Acetoacetyl-CoA -> HMG-CoA + CoA + H+  (cytosol)
2. succinyl-CoA:acetoacetate CoA-transferase, EC 2.8.3.5
   Succinate + Acetoacetyl-CoA -> Succinyl-CoA + Acetoacetate  (cytosol)
Subsystem: Synthesis and degradation of ketone bodies

1. fumarate reductase, EC 1.3.99.1
   Fumarate + 2-Demethylmenaquinol 8 -> Succinate + 2-Demethylmenaquinone 8  (cytosol)
Subsystem: Citric Acid Cycle